Model Exported from COBRA Toolbox (emilpaulitz/PCM): Galactose metabolism
Organism: an organism or community that the file does not name
7 reactions and 8 genes.

reaction | equation | compartment | EC | gene rule | PMID
R01104: galactosylglycerol galactohydrolase | H2O, water + 3-beta-D-Galactosyl-sn-glycerol => Glycerol + D-Galactose | chloroplast | 3.2.1.22 | - | -
R10619: D-galactose 1-epimerase; | D-Galactose <=> alpha-D-Galactose | chloroplast | 5.1.3.3 | unknown gene | -
R01092: ATP:alpha-D-galactose 1-phosphotransferase | Adenosine 5-triphosphate + H+, proton + alpha-D-Galactose <=> Adenosine 5-diphosphate + alpha-D-Galactose 1-phosphate | chloroplast | 2.7.1.6 | Potri.008G102800 or Potri.010G148100 | -
R00955: UDP-glucose:alpha-D-galactose-1-phosphate uridylyltransferase | UDP-Glucose + alpha-D-Galactose 1-phosphate <=> UDP-alpha-D-galactose + 2 H+, proton + Glucose 1-phosphate | chloroplast | 2.7.7.12 | - | -
R00502: UTP:alpha-D-galactose-1-phosphate uridylyltransferase | Uridine triphosphate + alpha-D-Galactose 1-phosphate <=> Diphosphate, Pyrophosphate + UDP-alpha-D-galactose + H+, proton | chloroplast | 2.7.7.10, 2.7.7.64 | Potri.002G077400 or Potri.005G183200 or Potri.019G034400 or Potri.006G233200 | -
R00959: alpha-D-Glucose 1-phosphate 1,6-phosphomutase | 2 H+, proton + Glucose 1-phosphate <=> alpha-D-Glucose 6-phosphate | chloroplast | 5.4.2.2 | TAV2_LOCUS21783 or lcl_OU466862.2_prot_CAH2070313.1_1155 | -
R00801: sucrose glucohydrolase | H2O, water + Sucrose => Glucose + D-Fructose | chloroplast | 3.2.1.10, 3.2.1.20, 3.2.1.26, 3.2.1.48 | - | -

Genes: TAV2_LOCUS21783, lcl_OU466862.2_prot_CAH2070313.1_1155, Potri.008G102800, Potri.010G148100, Potri.002G077400, Potri.005G183200, Potri.019G034400, Potri.006G233200